NT5048 (franciscozorrilla/melanie_screen_GEMs): Carbohydrates and related molecules
Organism: an organism or community that the file does not name
8 reactions and 7 genes.
The model file names no subsystems; reactions are grouped by the subsystem or pathway that their identifiers have in BiGG, VMH, KEGG or MetaCyc, so a group may be only a fragment of its pathway.

1. Arabinose reductase (ARABRr), EC 1.1.1.2, 1.1.1.21
   L-Arabinose + H+ + Nicotinamide adenine dinucleotide phosphate - reduced ⇌ Nicotinamide adenine dinucleotide phosphate + L Arabinitol  (cytosol)
   Genes: NZ_CP070062_1_813

2. Glyoxalate carboligase (GLXCBL), EC 4.1.1.47
   2 Glyoxylate + H+ → CO2 + 2 Hydroxy 3 oxopropanoate  (cytosol)

3. 2 hydroxy 3 oxopropionate reductase  NAD (HOXPRx), EC 1.1.1, 1.1.1.60
   (R)-Glycerate + Nicotinamide adenine dinucleotide ⇌ H+ + Nicotinamide adenine dinucleotide - reduced + 2 Hydroxy 3 oxopropanoate  (cytosol)
   Genes: NZ_CP070062_1_1766

4. Inositol catabolic reactions  lumped (INSCR)
   ATP + 2-Inosose → ADP + Dihydroxyacetone phosphate + 2 H+ + Malonate semialdehyde  (cytosol)
   Genes: NZ_CP070062_1_2528

5. Methyl cis aconitase (MCA)
   2-Methylcitrate ⇌ Methylisocitrate  (cytosol)

6. Maltodextrin glucosidase  dextrin (MLTG6)
   2 H2O + Dextrin → 2 D-Glucose  (cytosol)
   Genes: NZ_CP070062_1_1759

7. B phosphoglucomutase (PGMT_B), EC 5.4.2.6
   Beta D glucose 6 phosphate ⇌ Beta D Glucose 1 phosphate  (cytosol)
   Genes: NZ_CP070062_1_2493

8. Succinate dehydrogenase (SUCD5_BS)
   Flavin adenine dinucleotide reduced [cytosol] + 2 H+ [extracellular space] + Menaquinone 7 [cytosol] → Flavin adenine dinucleotide oxidized [cytosol] + 2 H+ [cytosol] + Menaquinol 7 [cytosol]
   Genes: NZ_CP070062_1_458 and NZ_CP070062_1_459

Genes: NZ_CP070062_1_813, NZ_CP070062_1_1766, NZ_CP070062_1_2528, NZ_CP070062_1_1759, NZ_CP070062_1_2493, NZ_CP070062_1_458, NZ_CP070062_1_459